output (mishakula-group/BioEMMA_article): ursodeoxycholate biosynthesis (bacteria)
Organism: an organism or community that the file does not name
4 reactions and 1 gene.

reaction | equation | compartment | EC | gene rule | PMID
rxn02012_c0: 3alpha,7alpha,12alpha-Trihydroxy-5beta-cholanate:NAD+ 7-oxidoreductase | NAD + Cholate -> H+ + NADH + 3alpha,12alpha-Dihydroxy-7-oxo-5beta-cholanate | cytosol | 1.1.1.159 | BJKHBEAE_00373 | -
rxn42818_c0: chenodeoxycholate dehydrogenase chenodeoxycholate dehydrogenase | NAD + Chenodiol -> H+ + NADH + (3alpha,5beta)-3-hydroxy-7-oxocholan-24-oate | cytosol | 1.1.1.159 | BJKHBEAE_00373 | -
rxn90068_c0: 7-alpha hydroxysteroid dehydrogenase, NAD+ dependent, cholate specific | NAD [cytosol] + Cholate [extracellular space] -> H+ [cytosol] + NADH [cytosol] + 3alpha,12alpha-Dihydroxy-7-oxo-5beta-cholanate [extracellular space] | several | 1.1.1.159 | BJKHBEAE_00373 | -
rxn90077_c0: 7-alpha hydroxysteroid dehydrogenase, NAD+ dependent | NAD [cytosol] + Chenodiol [extracellular space] -> H+ [cytosol] + NADH [cytosol] + (3alpha,5beta)-3-hydroxy-7-oxocholan-24-oate [extracellular space] | several | 1.1.1.159 | BJKHBEAE_00373 | -